One subsystem of Slophii42_110 (maureencarey/paradigm), a genome-scale metabolic model of an organism or community that the file does not name: 13 reactions.
The model file names no subsystems; reactions are grouped by the subsystem or pathway that their identifiers have in BiGG, VMH, KEGG or MetaCyc, so a group may be only a fragment of its pathway.

- 2 H2O + Tryptophanyl-Threonyl-Isoleucine -> L-Isoleucine + L-Threonine + L-Tryptophan in the cytoplasm. Metabolism (Formation/Degradation) of TrpThrIle, no gene assigned.
- 2 H2O + Isoleucyl-Asparaginyl-Histidine -> L-Asparagine + L-Histidine + L-Isoleucine in the cytoplasm. Metabolism (Formation/Degradation) of IleAsnHis, no gene assigned.
- 2 H2O + Methionyl-Methionyl-Isoleucine -> L-Isoleucine + 2 L-Methionine in the cytoplasm. Metabolism (Formation/Degradation) of MetMetIle, no gene assigned.
- 2 H2O + Leucyl-Asparaginyl-Aspartate -> L-Asparagine + L-Aspartate + L-Leucine in the cytoplasm. Metabolism (Formation/Degradation) of LeuAsnAsp, no gene assigned.
- 2 H2O + Isolecyl-Prolyl-Lysine -> L-Isoleucine + L-Lysine + L-Proline in the cytoplasm. Metabolism (Formation/Degradation) of IleProLys, no gene assigned.
- 2 H2O + Threonyl-Threonyl-Arginine -> L-Arginine + 2 L-Threonine in the cytoplasm. Metabolism (Formation/Degradation) of ThrThrArg, no gene assigned.
- Aspartyl-Valyl-Asparagine + 2 H2O -> L-Asparagine + L-Aspartate + L-Valine in the cytoplasm. Metabolism (Formation/Degradation) of AspValAsn, no gene assigned.
- Arginyl-Seryl-Serine + 2 H2O -> L-Arginine + 2 L-Serine in the cytoplasm. Metabolism (Formation/Degradation) of ArgSerSer, no gene assigned.
- 2 H2O + Isoleucyl-Arginyl-Isoleucine -> L-Arginine + 2 L-Isoleucine in the cytoplasm. Metabolism (Formation/Degradation) of IleArgIle, no gene assigned.
- 2 H2O + Lysyl-Lysyl-Lysine -> 3 L-Lysine in the cytoplasm. Metabolism (Formation/Degradation) of LysLysLys, no gene assigned.
- 2 H2O + Valyl-Leucyl-Phenylalanine -> L-Leucine + L-Phenylalanine + L-Valine in the cytoplasm. Metabolism (Formation/Degradation) of ValLeuPhe, no gene assigned.
- 2 H2O + Threonyl-Asparaginyl-Tyrosine -> L-Asparagine + L-Threonine + L-Tyrosine in the cytoplasm. Metabolism (Formation/Degradation) of ThrAsntyr, no gene assigned.
- 2 H2O + Seryl-Phenylalanyl-Lysine -> L-Lysine + L-Phenylalanine + L-Serine in the cytoplasm. Metabolism (Formation/Degradation) of SerPheLys, no gene assigned.

Subsystem: Peptide metabolism